mbry_add_from_modelseed_5 (xinlia/BuildGEM): Glycerophospholipid metabolism
Organism: Methylocystis bryophila
23 reactions.
The model file names no subsystems; reactions are grouped by the subsystem or pathway that their identifiers have in BiGG, VMH, KEGG or MetaCyc, so a group may be only a fragment of its pathway.

1. 1-Acyl-sn-glycero-3-phosphoethanolamine aldehydohydrolase (rxn06375_c0), EC 3.1.1.5
   L-2-Lysophosphatidylethanolamine + H2O -> Carboxylic acid + H+ + Glycerophosphoethanolamine  (cytosol)

2. sn-Glycero-3-phosphoethanolamine glycerophosphohydrolase (rxn01073_c0), EC 3.1.4.2, 3.1.4.46
   Glycerophosphoethanolamine + H2O -> Aminoethanol + H+ + Glycerol-3-phosphate  (cytosol)

3. sn-Glycerol-3-phosphate:NAD+ 2-oxidoreductase (rxn00611_c0), EC 1.1.1.8, 1.1.1.94
   NAD + Glycerol-3-phosphate <-> NADH + H+ + Glycerone-phosphate  (cytosol)

4. sn-Glycerol-3-phosphate:(acceptor) 2-oxidoreductase (rxn00616_c0), EC 1.1.5.3, 1.1.99.5
   FAD + Glycerol-3-phosphate <-> Glycerone-phosphate + FADH2  (cytosol)

5. sn-Glycerol-3-phosphate:NADP+ 2-oxidoreductase (rxn00612_c0), EC 1.1.1.94
   NADP + Glycerol-3-phosphate <-> NADPH + H+ + Glycerone-phosphate  (cytosol)

6. ethanolamine ammonia-lyase (acetaldehyde-forming) (rxn00539_c0), EC 4.3.1.7
   Aminoethanol <-> NH3 + Acetaldehyde  (cytosol)

7. L-2-Lysophosphatidylethanolamine aldehydohydrolase (rxn02450_c0), EC 3.1.1.5
   L-1-Lysophosphatidylethanolamine + H2O -> Carboxylic acid + H+ + Glycerophosphoethanolamine  (cytosol)

8. 2-Acyl-sn-glycero-3-phosphocholine acylhydrolase (rxn15365_c0), EC 3.1.1.5
   3-Lysolecithin + H2O -> Glycerophosphocholine + H+ + Fatty acid  (cytosol)

9. sn-Glycero-3-phosphocholine glycerophosphohydrolase (rxn00758_c0), EC 3.1.4.2, 3.1.4.46
   H2O + Glycerophosphocholine -> Choline + H+ + Glycerol-3-phosphate  (cytosol)

10. Phsophatidyl-L-serine carboxy-lyase (rxn06090_c0), EC 4.1.1.65
   H+ + ps_BS -> CO2 + Phosphatidylethanolamine  (cytosol)

11. Phosphatidylethanolamine ethanolaminephosphohydrolase (rxn06087_c0), EC 3.1.4.3
   Phosphatidylethanolamine + H2O -> Phosphoethanolamine + H+ + 1,2-Diacyl-sn-glycerol  (cytosol)

12. S-Adenosyl-L-methionine:phosphatidylethanolamine N-methyltransferase (rxn06091_c0), EC 2.1.1.17
   S-Adenosyl-L-methionine + Phosphatidylethanolamine -> S-Adenosyl-homocysteine + H+ + Phosphatidyl-N-methylethanolamine  (cytosol)

13. S-Adenosyl-L-methionine:phosphatidyl-N-methylethanolamine N-methyltransferase (rxn06376_c0), EC 2.1.1.71
   Phosphatidyl-N-methylethanolamine + S-Adenosyl-L-methionine -> S-Adenosyl-homocysteine + H+ + Phosphatidyl-N-dimethylethanolamine  (cytosol)

14. S-Adenosyl-L-methionine:phosphatidyl-N-dimethylethanolamine N-methyltransferase (rxn05970_c0), EC 2.1.1.71
   Phosphatidyl-N-dimethylethanolamine + S-Adenosyl-L-methionine -> S-Adenosyl-homocysteine + H+ + Lecithin  (cytosol)

15. Phosphatidylcholine cholinephosphohydrolase (rxn05964_c0), EC 3.1.4.3
   Lecithin + H2O -> Phosphocholine + H+ + 1,2-Diacyl-sn-glycerol  (cytosol)

16. 2-Acyl-sn-glycero-3-phosphoethanolamine O-acyltransferase (rxn06803_c0), EC 2.3.1.40
   L-1-Lysophosphatidylethanolamine + Acyl-[acyl-carrier protein] -> Phosphatidylethanolamine + ACP  (cytosol)

17. 1-Acyl-sn-glycero-3-phosphocholine acylhydrolase (rxn39361_c0)
   2-Lysolecithin + H2O -> H+ + Glycerophosphocholine + Fatty acid  (cytosol)

18. S-adenosyl-L-methionine:1,2-diacyl-sn-glycerol 3-amino-3-carboxypropyltransferase (rxn15942_c0)
   S-Adenosyl-L-methionine + 1,2-Diacyl-sn-glycerol -> DGHS + H+ + 5-Methylthioadenosine  (cytosol)

19. S-adenosylmethionine:diacylglycerylhomoserine N-methyltransferase (diacylglyceryl-N,N,N-trimethylhomoserine-forming) (rxn15943_c0)
   3 S-Adenosyl-L-methionine + DGHS -> DGTS + 3 S-Adenosyl-homocysteine + 3 H+  (cytosol)

20. Phosphatidylglycerol cholinephosphohydrolase (rxn06079_c0), EC 3.1.4.3
   H2O + Phosphatidylglycerol -> H+ + Glycerol-3-phosphate + 1,2-Diacyl-sn-glycerol  (cytosol)

21. CTP:phosphatidate cytidyltransferase (rxn06043_c0), EC 2.7.7.41
   CTP + 1,2-diacyl-sn-glycerol 3-phosphate -> PPi + CDP-diacylglycerol  (cytosol)

22. CDPdiacylglycerol phosphatidylhydrolase (rxn06041_c0), EC 3.6.1.26
   H2O + CDP-diacylglycerol -> CMP + 2 H+ + 1,2-diacyl-sn-glycerol 3-phosphate  (cytosol)

23. CDP-diacylglycerol:phosphatidylglycerol 3-phosphatidyltransferase (rxn06081_c0), EC 2.7.8.-
   Phosphatidylglycerol + CDP-diacylglycerol -> Cardiolipin + CMP + H+  (cytosol)